# Cardiolipin Biosynthesis CL(14:1(11Z)/15:1(11Z)/16:1(11Z)/27:0) (PW009848)

Organism: Saccharomyces cerevisiae S288C
Source: YMDB

## Reactions of these enzymes among the pathway's metabolites
1. PA(14:1(11Z)/15:1(11Z)) + Hydrogen Ion + Cytidine triphosphate => Pyrophosphate + CDP-DG(14:1(11Z)/15:1(11Z)); enzyme: Phosphatidate cytidylyltransferase (CDS1), Phosphatidate cytidylyltransferase, mitochondrial (TAM41)
2. CDP-DG(14:1(11Z)/15:1(11Z)) + Glycerol 3-phosphate => PGP(16:0/16:0) + Hydrogen Ion + Cytidine monophosphate; enzyme: CDP-diacylglycerol--glycerol-3-phosphate 3-phosphatidyltransferase (PGS1)
3. PGP(16:0/16:0) + water => phosphate + PG(16:0/16:0); enzyme: Phosphatidylglycerophosphatase GEP4, mitochondrial (GEP4)
4. PG(16:0/16:0) + CDP-DG(16:1(11Z)/27:0) => Cytidine monophosphate + Hydrogen Ion + CL(14:1(11Z)/15:1(11Z)/16:1(11Z)/27:0); enzyme: Cardiolipin synthase (CRD1)
5. CL(14:1(11Z)/15:1(11Z)/16:1(11Z)/27:0) => 1-MLCL(0:0/16:0/16:0/16:0); enzyme: Cld1p (N1P9W4)
6. 2-MLCL(16:0/16:0/16:0/0:0) => CL(14:1(11Z)/15:1(11Z)/16:1(11Z)/27:0); enzyme: Taz1p (N1NWI7)

## Proteins
Probable 1-acyl-sn-glycerol-3-phosphate acyltransferase (SLC1, YDL052C, P33333); Glycerol-3-phosphate O-acyltransferase 1 (GPT1, YBL011W, P32784); Glycerol-3-phosphate O-acyltransferase 2 (GPT2, YKR067W, P36148); Lysophospholipid acyltransferase (ALE1, YOR175C, Q08548); CDP-diacylglycerol--glycerol-3-phosphate 3-phosphatidyltransferase (PGS1, YCL004W, P25578); Phosphatidate cytidylyltransferase (CDS1, YBR029C, P38221); Cardiolipin synthase (CRD1, YDL142C, Q07560); Lipase 5 (TGL5, YOR081C, Q12043); Lipase 4 (TGL4, YKR089C, P36165); Phosphatidylglycerophosphatase GEP4, mitochondrial (GEP4, YHR100C, P38812); Taz1p (N1NWI7); Cld1p (N1P9W4); Mitochondrial distribution and morphology protein 35 (MDM35, YKL053C-A, O60200); Mitochondrial distribution and morphology protein 10 (MDM10, YAL010C, P18409); Maintenance of mitochondrial morphology protein 1 (MMM1, YLL006W, P41800); Mitochondrial distribution and morphology protein 34 (MDM34, YGL219C, P53083); Phosphatidate cytidylyltransferase, mitochondrial (TAM41, YGR046W, P53230); Protein UPS1, mitochondrial (UPS1, YLR193C, Q05776); Lysophosphatidic acid:oleoyl-CoA acyltransferase 1 (LOA1, YPR139C, Q06508); Mitochondrial distribution and morphology protein 12 (MDM12, YOL009C, Q92328)

## Metabolites
Coenzyme A; Glycerol 3-phosphate; Pyrophosphate; LPA(16:0/0:0); Cytidine triphosphate; Palmityl-CoA; Dihydroxyacetone phosphate; Cytidine monophosphate; NADPH; NADP; hexadec-2-enoyl-CoA; palmitoyl-CoA; hydron; water; phosphate; PA(16:0/16:1(9Z)); CL(14:1(11Z)/15:1(11Z)/16:1(11Z)/27:0); 1-MLCL(0:0/16:0/16:0/16:0); 2-MLCL(16:0/16:0/16:0/0:0); CDP-DG(14:1(11Z)/15:1(11Z)); CDP-DG(16:1(11Z)/27:0); PA(14:1(11Z)/15:1(11Z)); PGP(16:0/16:0); PG(16:0/16:0); Glycerone phosphate